One subsystem of Fig3A_workspace (cristalzucsd/Achromobacter_xylosoxidans), a genome-scale metabolic model of Achromobacter: 3 reactions and 3 genes.
The model file names no subsystems; reactions are grouped by the subsystem or pathway that their identifiers have in BiGG, VMH, KEGG or MetaCyc, so a group may be only a fragment of its pathway.

1. Acid phosphatase (FMN), EC 3.1.3.102, 3.1.3.2
   FMN C17H19N4O9P + H2O => Phosphate + Riboflavin C17H20N4O6  (cytosol)
   Genes: G_fig_222_273_peg_3868 [fig_222_273_peg_3868]

2. GTP cyclohydrolase II
   GTP + 3 H2O => 2 5 Diamino 6 hydroxy 4 5 phosphoribosylamino pyrimidine + Formate + 2 H+ + Diphosphate  (cytosol)
   Genes: G_fig_222_273_peg_5297 [fig_222_273_peg_5297]

3. Diaminohydroxyphosphoribosylaminopyrimidine deaminase
   2 5 Diamino 6 hydroxy 4 5 phosphoribosylamino pyrimidine + H2O + H+ => 5-Amino-6-(5'-phosphoribosylamino)uracil + Ammonium  (cytosol)
   Genes: G_fig_222_273_peg_721 [fig_222_273_peg_721]

Subsystem: Riboflavin metabolism